SRR9206008.asm1 (Gibbons-Lab/2021_microbiome_course_data): Exchange and demand reactions
Organism: an organism or community that the file does not name
216 reactions.

Boundary reactions, cytosol, leaves the system: P-Cresol; 4-Hydroxy-benzyl alcohol; S-Adenosyl-4-methylthio-2-oxobutanoate; Lipoate (protein bound); Siroheme.
Boundary reactions, extracellular space, both ways: 1,4-alpha-D-glucan; 2',3'-Cyclic AMP; 2',3'-Cyclic CMP; 2',3'-Cyclic GMP; 2',3'-Cyclic UMP; 2,5-diketo-D-gluconate; 2-Aminoethylphosphonate; N 2 methyl 3 5 dinitrophenyl 4 methyl 3 5 dinitroaniline; 2 methylpropanoic acid; N N bis 3 5 dinitrotolyl amine; 3 AMP; 3 CMP; 3 methylbutanoic acid; 3 UMP; 4-Aminobutanoate; 4-Amino-5-hydroxymethyl-2-methylpyrimidine; Trans 4 Hydroxy L proline; 5'-deoxyribose; 5-Methylcytosine; 5-Methylthio-D-ribose; L-alanine-L-glutamate; 4-aminobenzoate-glutamate; L Arabinitol; L Arabinitol; Acetaldehyde; N-Acetyl-D-glucosamine; N-Acetyl-L-glutamate; R Acetoin; Adenine; D-Alanine; L-Alanine; Alginate 5 units of D mannuronate completelly acetylated; L-Arabinose; Alpha-L-Arabinan (3 subunits); L-Arginine; L-Asparagine; L-Aspartate; Biotin; Benzoate; Calcium; L-Carnosine; Cellobiose; Choline; Choline sulfate; Chorismate; Citrate; Chloride; Carboxymycobactin T (R=8 carbon, final carbon is carboxyl group); CO2; Carbon monoxide; Co2+; 4-Cresol; Copper; L-Cysteine; DAMP; Decanoate (n-C10:0); DCMP; DGMP; DIMP C10H12N4O7P; Deoxyribose; DTMP; DUMP; 1-deoxy-D-xylulose; Enterochelin; Formaldehyde; Fe2+; Iron (Fe3+); Fe(III)dicitrate; Ferrypyoverdine P putida KT2440 specific; Fe-enterobactin; Folate; D-Fructose; L-Fucose; Fumarate; Sn-Glycero-3-phosphocholine; Glycerophosphoglycerol; Glycerophosphoserine; Beta D-Galactose; D-Galactose; Galactomannan(n=4 repeat units mannose, alpha-1,4 man); Galactomannan(n=6 repeat units mannose, alpha-1,4 man); D-Galacturonate; Glycolaldehyde; D-Glucose; Glucomannan (n=4 repeat units, glc beta-1,4 man); Glucomannan (n=6 repeat units, glc beta-1,4 man); D-Glucuronate; L-Glutamine; L-Glutamate; Beta-1,3/1,4-glucan (Barley, n=4, Glc beta1->3,4 Glc); Beta-1,3/1,4-glucan (Barley, n=6, Glc beta1->3,4 Glc); Glycine; Glycine betaine; Glycerol 2-phosphate; Glycerol 3-phosphate; Glycerol; Glycolate; Oxidized glutathione; Reduced glutathione; Guanine; Hydrogen peroxide; H2O; Hydrogen sulfide; H+; Hydroxylamine; Bicarbonate; L-Histidine; Hexanoate (n-C6:0); Isobutanol; L-Isoleucine; IMP; Indole; Myo-Inositol; Iron bound extracellular staphyloferrin A; Iron bound extracellular staphyloferrin B; Potassium; D-Lactate; L-Lactate; Lactose; L-Leucine; Lipoate; Laminaribiose; L-Lysine; M-Xylene; D-Malate; L-Malate; D-Mannose; 2(alpha-D-Mannosyl)-D-glycerate; Mannotetraose; Melibiose; Methanol; D-Methionine; L-Methionine; 1-O-methyl-Beta-D-glucuronate; L methionine R oxide; L Methionine S oxide; Magnesium; Manganese; Molybdate; Methanesulfonate; Nitrogen; Ammonium; Nitrite; Nitrate; Nitric oxide; O2; Octadecenoate (n-C18:1); Octanoate (n-C8:0); Ornithine; Oxalate.
Boundary reactions, extracellular space, both ways: P-methyltoluene; Phenylacetaldehyde; Phenylethyl alcohol; Phenethylamine; L-Phenylalanine; Protoheme; Phosphate; Pimelate; Diphosphate; Phosphonate; L-Proline; L-Prolinylglycine; O-Phospho-L-serine; Pentanoate; Putrescine; Pyoverdine P putida specific; Alpha-D-Ribose 5-phosphate; Raffinose; D-Ribose; Riboflavin C17H20N4O6; L-Rhamnose; Sulfur; Salicylate; Salmochelin-S4; Salmochelin-S4-Fe-III; D-Sorbitol; Selenate; D-Serine; L-Serine; Siroheme; Selenite; Sulfate; Spermidine; Staphyloferrin A; Staphyloferrin B; Succinate; D-tartrate; Thiamin; L-Threonine; L-Threonine O-3-phosphate; Thymine; 2 4 6 Trinitrotoluene; Toluene; Trehalose; L-Tryptophan; Trithionate; L-Tyrosine; Undecaprenyl diphosphate; Undecaprenyl phosphate; UDPglucose; Uracil; Urate; Urea; L-Valine; Xanthine; Xanthosine 5'-phosphate; Xylotriose; D-Xylose; Xylan (4 backbone units, 1 glcur side chain); Xylobiose; Zinc.